One subsystem of AGORA2 Streptococcus pneumoniae 1974M1 LZD, a genome-scale metabolic model of Streptococcus pneumoniae 1974M1 LZD, version 2.01: 11 reactions and 9 genes.

- ATP + Nicotinamide adenine dinucleotide => ADP + proton + Nicotinamide adenine dinucleotide phosphate in the cytosol. NAD Kinase (EC 2.7.1.23), encoded by KQW_RS0110820.
- dTTP + Nicotinamide adenine dinucleotide => dTDP + proton + Nicotinamide adenine dinucleotide phosphate in the cytosol. NAD kinase (dTTP) (EC 2.7.1.23), encoded by KQW_RS0110820.
- 2 proton + 5-Phospho-alpha-D-ribose 1-diphosphate + quinolinate(2-) => Carbon dioxide + Nicotinate D-ribonucleotide + Diphosphate in the cytosol. Nicotinate-Nucleotide Diphosphorylase (Carboxylating) (EC 2.4.2.19), encoded by 1089299.3.1949.peg.
- ATP + proton + Nicotinate D-ribonucleotide => Deamino-NAD+ + Diphosphate in the cytosol. Nicotinate-Nucleotide Adenylyltransferase (EC 2.7.7.1, 2.7.7.18), encoded by 1089299.3.1523_4.peg.
- ATP + Deamino-NAD+ + Ammonium => AMP + proton + Nicotinamide adenine dinucleotide + Diphosphate in the cytosol. NAD synthase (nh3) (EC 6.3.1.5, 6.3.5.1), encoded by 1089299.3.27.peg.
- 5,6-Dimethylbenzimidazole + Nicotinate D-ribonucleotide => N1-(5-Phospho-alpha-D-ribosyl)-5,6-dimethylbenzimidazole + proton + Nicotinate in the cytosol. Nicotinate-nucleotide dimethylbenzimidazole phosphoribosyltransferase (EC 2.4.2.21), no gene assigned.
- proton + Nicotinate + 5-Phospho-alpha-D-ribose 1-diphosphate => Nicotinate D-ribonucleotide + Diphosphate in the cytosol. NAPRTase (EC 2.4.2.11), encoded by KQW_RS0100160.
- proton + Nicotinate + alpha-D-Ribose 1-phosphate <=> Nicotinate D-ribonucleoside + hydrogenphosphate in the cytosol. nucleotide phosphatase (EC 2.4.2.1), encoded by KQW_RS0109765 or KQW_RS0109745.
- Hydrogen peroxide + proton + Nicotinamide adenine dinucleotide - reduced => 2 Water + Nicotinamide adenine dinucleotide in the cytosol. NADH peroxidase, encoded by KQW_RS0102000.
- hydrogenphosphate + N-Ribosylnicotinamide <=> proton + Nicotinamide + alpha-D-Ribose 1-phosphate in the cytosol. Purine-Nucleoside Phosphorylase (EC 2.4.2.-, 2.4.2.1), encoded by (KQW_RS0109745 or KQW_RS0109765) or KQW_RS0109745.
- Water + Nicotinamide => Nicotinate + Ammonium in the cytosol. nicotinamidase (EC 3.5.1.19), encoded by KQW_RS0106685.

Subsystem: NAD metabolism